One subsystem of AGORA2 Fusobacterium nucleatum subsp animalis OT 420, a genome-scale metabolic model of Fusobacterium nucleatum subsp animalis OT 420, version 2.01: 18 reactions and 22 genes.

1. acetaldehyde dehydrogenase (acetylating), EC 1.2.1.10
   Acetaldehyde + CoA + NAD+ <-> Acetyl-CoA + H+ + NADH  (cytosol)
   Genes: NG73_RS05660 or NG73_RS04065
   MetaNetX MNXR353

2. Acetyl-CoA:carbon-dioxide ligase (ADP-forming), EC 6.4.1.2
   Acetyl-CoA + Carboxybiotin-carboxyl-carrier protein -> Holocarboxylase (biotin covalent bound to Lys residue of apoC) + Malonyl-CoA  (cytosol)
   Genes: (NG73_RS06135 or NG73_RS01665) and (NG73_RS01660 or NG73_RS06135)
   MetaNetX MNXR48676

3. Pyruvate-flavodoxin oxidoreductase (EC 1.2.7.-), EC 1.2.7.1
   Acetyl-CoA + CO2 + Reduced ferredoxin <-> CoA + Oxidized ferredoxin + H+ + Pyruvate  (cytosol)
   Genes: NG73_RS10365 or NG73_RS01155
   MetaNetX MNXR84837

4. D-Lactate Dehydrogenase, EC 1.1.1.28
   D-lactate + NAD+ <-> H+ + NADH + Pyruvate  (cytosol)
   Genes: NG73_RS00405 or NG73_RS09735 or NG73_RS00315
   Rhea 16372; KEGG R00704; MetaNetX MNXR101037

5. pyruvate formate lyase, EC 2.3.1.54
   CoA + Pyruvate -> Acetyl-CoA + Formate  (cytosol)
   Genes: NG73_RS00965 or NG73_RS00970
   MetaNetX MNXR4175

6. phosphotransacetylase, EC 2.3.1.8
   Acetyl-CoA + phosphate <-> Acetyl phosphate + CoA  (cytosol)
   Genes: NG73_RS10355
   MetaNetX MNXR4502

7. acetate kinase, EC 2.7.2.1
   Acetate + ATP <-> Acetyl phosphate + ADP  (cytosol)
   Genes: NG73_RS10360
   MetaNetX MNXR390

8. alcohol dehydrogenase (glycerol), EC 1.1.1.1
   D-Glyceraldehyde + H+ + NADH <-> Glycerol + NAD+  (cytosol)
   Genes: NG73_RS05660
   MetaNetX MNXR68334

9. alcohol dehydrogenase (butanol), EC 1.1.1.-
   butanol + NAD+ <-> Butanal + H+ + NADH  (cytosol)
   Genes: unknown gene and NG73_RS01125
   MetaNetX MNXR15352

10. Dihydroxyacetone phosphotransferase, EC 2.7.1.121
   glycerone + Phosphoenolpyruvate -> Dihydroxyacetone phosphate + Pyruvate  (cytosol)
   Genes: NG73_RS05570 or NG73_RS05570 or NG73_RS05575 or NG73_RS05580
   MetaNetX MNXR1539

11. Lactaldehyde Dehydrogenase, EC 1.2.1.22
   H2O + (S)-lactaldehyde + NAD+ -> 2 H+ + L-lactate + NADH  (cytosol)
   Genes: NG73_RS00555
   Rhea 14280; KEGG R01446; MetaNetX MNXR101018

12. L-Lactate dehydrogenase, irreversible
   2 Ferricytochrome c + L-lactate -> 2 Ferrocytochrome C + 2 H+ + Pyruvate  (cytosol)
   Genes: NG73_RS10475

13. L-Lactate dehydrogenase (ubiquinone), EC 1.1.2.3
   L-lactate + Ubiquinone-8 -> Pyruvate + Ubiquinol-8  (cytosol)
   Genes: NG73_RS10475
   MetaNetX MNXR55668

14. L-Lactate dehydrogenase (menaquinone), EC 1.1.2.3
   L-lactate + Menaquinone 8 -> Menaquinol 8 + Pyruvate  (cytosol)
   Genes: NG73_RS10475
   MetaNetX MNXR69304

15. D-Lactate dehydrogenase irreversible, EC 1.1.2.4, 1.1.2.5
   2 Ferricytochrome c + D-lactate -> 2 Ferrocytochrome C + 2 H+ + Pyruvate  (cytosol)
   Genes: NG73_RS09735 or NG73_RS00315 or NG73_RS00405
   MetaNetX MNXR68632

16. Hydroxyacylglutathione Hydrolase, EC 3.1.2.6
   H2O + (R)-S-lactoylglutathionate(1-) -> Reduced glutathione + H+ + D-lactate  (cytosol)
   Genes: NG73_RS10440
   Rhea 25248; KEGG R01736; MetaNetX MNXR100353

17. Lactoylglutathione Lyase, EC 4.4.1.5
   Reduced glutathione + methylglyoxal -> (R)-S-lactoylglutathionate(1-)  (cytosol)
   Genes: NG73_RS06955
   Rhea 19072; KEGG R02530; MetaNetX MNXR100355

18. D-lactate dehydrogenase, EC 1.1.2.4
   D-lactate + Ubiquinone-8 -> Pyruvate + Ubiquinol-8  (cytosol)
   Genes: NG73_RS00315 or NG73_RS09735 or NG73_RS00405
   MetaNetX MNXR69308

Subsystem: Pyruvate metabolism